# Galactose metabolism - Thermotoga sp. RQ7
KEGG pathway thr00052
Organism: Thermotoga sp. RQ7 (Prokaryotes > Bacteria > Thermotogota > Thermotoga)
Genes are placed on KEGG's reference pathway by orthology. The organism may not use every step.
Class: Metabolism > Carbohydrate metabolism

[Galactose degradation, Leloir pathway, galactose => alpha-D-glucose-1P (module M00632, complete in this genome)]
1. D-Galactose <=> alpha-D-Galactose (R10619, EC 5.1.3.3). Catalysed by aldose 1-epimerase: TRQ7_03430.
2. alpha-D-Galactose => alpha-D-Galactose 1-phosphate. ATP + alpha-D-Galactose <=> ADP + alpha-D-Galactose 1-phosphate (R01092, EC 2.7.1.6). Catalysed by galactokinase: TRQ7_08375.
3. alpha-D-Galactose 1-phosphate + UDP-glucose <=> UDP-alpha-D-galactose + D-Glucose 1-phosphate. UDP-glucose + alpha-D-Galactose 1-phosphate <=> D-Glucose 1-phosphate + UDP-alpha-D-galactose (R00955, EC 2.7.7.12). Catalysed by UDPglucose--hexose-1-phosphate uridylyltransferase: TRQ7_00155, TRQ7_08370.
4. UDP-alpha-D-galactose <=> UDP-glucose. UDP-glucose <=> UDP-alpha-D-galactose (R00291, EC 5.1.3.2). Catalysed by UDP-glucose 4-epimerase: TRQ7_02280.

[Further reactions]
  D-Tagatose 6-phosphate <=> D-Tagatose 1,6-bisphosphate. D-Tagatose 6-phosphate + ATP <=> D-Tagatose 1,6-bisphosphate + ADP (R03236, EC 2.7.1.11). Catalysed by 6-phosphofructokinase 1: TRQ7_03850; ATP-dependent phosphofructokinase / diphosphate-dependent phosphofructokinase: TRQ7_03380.
  D-Tagatose 6-phosphate <=> D-Tagatose 1,6-bisphosphate. CTP + D-Tagatose 6-phosphate <=> CDP + D-Tagatose 1,6-bisphosphate (R03237, EC 2.7.1.11). Catalysed by 6-phosphofructokinase 1: TRQ7_03850.
  D-Tagatose 6-phosphate <=> D-Tagatose 1,6-bisphosphate. UTP + D-Tagatose 6-phosphate <=> UDP + D-Tagatose 1,6-bisphosphate (R03238, EC 2.7.1.11). Catalysed by 6-phosphofructokinase 1: TRQ7_03850.
  D-Tagatose 6-phosphate <=> D-Tagatose 1,6-bisphosphate. ITP + D-Tagatose 6-phosphate <=> IDP + D-Tagatose 1,6-bisphosphate (R03239, EC 2.7.1.11). Catalysed by 6-phosphofructokinase 1: TRQ7_03850.
  Lactose => alpha-D-Glucose + D-Galactose. Lactose + H2O <=> alpha-D-Glucose + D-Galactose (R01678, EC 3.2.1.23). Catalysed by beta-galactosidase: TRQ7_08360.
  alpha-D-Glucose <=> alpha-D-Glucose 6-phosphate. ATP + alpha-D-Glucose <=> ADP + alpha-D-Glucose 6-phosphate (R01786, EC 2.7.1.2). Catalysed by glucokinase: TRQ7_06560.
  Galactan => D-Galactose. Galactan + H2O <=> D-Galactose + Galactan (R01105, EC 3.2.1.23). Catalysed by beta-galactosidase: TRQ7_08360; beta-galactosidase: TRQ7_03300, TRQ7_08350.
  alpha-D-Galactosyl-(1->3)-1D-myo-inositol <=> D-Galactose + myo-Inositol. alpha-D-Galactosyl-(1->3)-1D-myo-inositol + H2O <=> myo-Inositol + D-Galactose (R01194, EC 3.2.1.22). Catalysed by alpha-galactosidase: TRQ7_08365.
  Raffinose => Sucrose. Raffinose + H2O <=> D-Galactose + Sucrose (R01103, EC 3.2.1.22). Catalysed by alpha-galactosidase: TRQ7_08365.
  Sucrose => D-Glucose + D-Fructose. Sucrose + H2O <=> D-Fructose + D-Glucose (R00801, EC 3.2.1.26). Catalysed by beta-fructofuranosidase: TRQ7_06855.
  Raffinose => Melibiose. Raffinose + H2O <=> Melibiose + D-Fructose (R02410, EC 3.2.1.26). Catalysed by beta-fructofuranosidase: TRQ7_06855.
  Melibiose => D-Galactose + D-Glucose. Melibiose + H2O <=> D-Galactose + D-Glucose (R01101, EC 3.2.1.22). Catalysed by alpha-galactosidase: TRQ7_08365.
  Stachyose => D-Galactose + Raffinose. Stachyose + H2O <=> Raffinose + D-Galactose (R03634, EC 3.2.1.22). Catalysed by alpha-galactosidase: TRQ7_08365.
  Stachyose => D-Gal alpha 1->6D-Gal alpha 1->6D-Glucose. Stachyose + H2O <=> D-Gal alpha 1->6D-Gal alpha 1->6D-Glucose + D-Fructose (R03635, EC 3.2.1.26). Catalysed by beta-fructofuranosidase: TRQ7_06855.
  D-Gal alpha 1->6D-Gal alpha 1->6D-Glucose => Melibiose + D-Galactose. D-Gal alpha 1->6D-Gal alpha 1->6D-Glucose + H2O <=> D-Galactose + Melibiose (R05549, EC 3.2.1.22). Catalysed by alpha-galactosidase: TRQ7_08365.
  3-beta-D-Galactosyl-sn-glycerol <=> Glycerol + D-Galactose. 3-beta-D-Galactosyl-sn-glycerol + H2O <=> D-Galactose + Glycerol (R01104, EC 3.2.1.22). Catalysed by alpha-galactosidase: TRQ7_08365.
  Epimelibiose <=> D-Mannose + D-Galactose. Epimelibiose + H2O <=> D-Mannose + D-Galactose (R01329, EC 3.2.1.22). Catalysed by alpha-galactosidase: TRQ7_08365.
  Melibiitol <=> D-Sorbitol + D-Galactose. Melibiitol + H2O <=> D-Sorbitol + D-Galactose (R02926, EC 3.2.1.22). Catalysed by alpha-galactosidase: TRQ7_08365.

[Modules complete in this genome]
  Galactose degradation, Leloir pathway, galactose => alpha-D-glucose-1P (M00632)
  UDP-Gal biosynthesis, Gal => UDP-Gal (M00554)
